One subsystem of AGORA 1.03 Bifidobacterium bifidum BGN4, a genome-scale metabolic model of Bifidobacterium bifidum BGN4: 16 reactions and 7 genes.

1. Aconitase, EC 4.2.1.3
   Citrate <=> Isocitrate  (cytosol)
   Genes: 484020.6.peg.615

2. aconitase (half-reaction B, Isocitrate hydro-lyase), EC 4.2.1.3
   cis-Aconitate + H2O <=> Isocitrate  (cytosol)
   Genes: 484020.6.peg.615

3. Isocitrate Dehydrogenase (NADP)
   Isocitrate + NADP+ => 2-Oxoglutarate + CO2 + NADPH  (cytosol)
   Genes: 484020.6.peg.1018

4. aconitase (half-reaction A, Citrate hydro-lyase), EC 4.2.1.3
   Citrate <=> cis-Aconitate + H2O  (cytosol)
   Genes: 484020.6.peg.615

5. Oxaloacetate synthase, reversible
   Citrate + CoA + H+ <=> Acetyl-CoA + H2O + Oxaloacetate  (cytosol)
   Genes: 484020.6.peg.1378

6. Malate Dehydrogenase, EC 1.1.1.299, 1.1.1.37
   (S)-malate(2-) + NAD+ <=> H+ + NADH + Oxaloacetate  (cytosol)

7. phosphoenolpyruvate carboxykinase, EC 4.1.1.49
   ATP + Oxaloacetate => ADP + CO2 + Phosphoenolpyruvate  (cytosol)

8. succinate dehyrdogenase
   FADH2 + Ubiquinone-8 <=> FAD + Ubiquinol-8  (cytosol)
   Genes: 484020.6.peg.1173 and 484020.6.peg.1168

9. fumarate reductase
   Fumarate + Menaquinol 8 => Menaquinone 8 + Succinate  (cytosol)
   Genes: (484020.6.peg.1173 and 484020.6.peg.1168) or 484020.6.peg.1168

10. succinate dehydrogenase (irreversible) (menaquinone8)
   Menaquinone 8 + Succinate => Fumarate + Menaquinol 8  (cytosol)
   Genes: 484020.6.peg.1168 and 484020.6.peg.1173

11. fumarate reductase, EC 1.3.99.1
   2-Demethylmenaquinol 8 + Fumarate => 2-Demethylmenaquinone 8 + Succinate  (cytosol)
   Genes: (484020.6.peg.1173 and 484020.6.peg.1168) or 484020.6.peg.1168

12. succinate dehydrogenase, EC 1.3.5.1
   FAD + Succinate <=> FADH2 + Fumarate  (cytosol)
   Genes: 484020.6.peg.1173 and 484020.6.peg.1168

13. fumarate reductase
   Fumarate + Ubiquinol-8 => Ubiquinone-8 + Succinate  (cytosol)

14. succinate dehydrogenase (irreversible)
   Ubiquinone-8 + Succinate => Fumarate + Ubiquinol-8  (cytosol)
   Genes: (484020.6.peg.1173 and 484020.6.peg.1168) or 484020.6.peg.1168

15. Fumarase, EC 4.2.1.2
   Fumarate + H2O <=> (S)-malate(2-)  (cytosol)

16. succinyl-CoA synthetase (ADP-forming), EC 6.2.1.5
   ATP + CoA + Succinate <=> ADP + phosphate + Succinyl-CoA  (cytosol)
   Genes: 484020.6.peg.946 and 484020.6.peg.947

Subsystem: Citric acid cycle